Anaplerotic Reactions in Staphylococcus aureus subsp. aureus N315
Subsystem of Published model iSB619, a genome-scale metabolic model of Staphylococcus aureus subsp. aureus N315. It holds 3 reactions and 3 genes.
The model file names no subsystems; reactions are grouped by the subsystem or pathway that their identifiers have in BiGG, VMH, KEGG or MetaCyc, so a group may be only a fragment of its pathway.

- L-Malate + Nicotinamide adenine dinucleotide => CO2 + Nicotinamide adenine dinucleotide - reduced + Pyruvate in the cytosol. malic enzyme (EC 1.1.1.38, 1.1.1.39), encoded by SA1524.
- H2O + Diphosphate => H+ + 2 Phosphate in the cytosol. inorganic diphosphatase (EC 3.6.1.1), encoded by SA1735.
- ATP + Oxaloacetate => ADP + CO2 + Phosphoenolpyruvate in the cytosol. phosphoenolpyruvate carboxykinase (EC 4.1.1.49), encoded by SA1609.